One subsystem of EMBL GEMs Peptostreptococcus anaerobius VPI 4330 DSM 2949, a genome-scale metabolic model of Peptostreptococcus anaerobius VPI 4330 DSM 2949: 3 reactions and 1 gene.
The model file names no subsystems; reactions are grouped by the subsystem or pathway that their identifiers have in BiGG, VMH, KEGG or MetaCyc, so a group may be only a fragment of its pathway.

1. Galactose 1 phosphate uridylyltransferase, EC 2.7.7.64
   Alpha-D-Galactose 1-phosphate + H+ + UTP <-> Diphosphate + UDPgalactose  (cytosol)
   Genes: WP_002846061.1

2. Beta-glucuronidase (tryptophanyl)
   H2O + Tryptophanyl-beta-D-glucuronide -> D-Glucuronate + H+ + L-Tryptophan  (cytosol)

3. Glucuronosyltransferase (tryptophanyl)
   L-Tryptophan + UDP-D-glucuronate <-> UDP + Tryptophanyl-beta-D-glucuronide  (cytosol)

Subsystem: Galactose metabolism